A KEGG organism pathway
Organism: Streptococcus pyogenes HSC5 (serotype M14) (Prokaryotes > Bacteria > Bacilli > Streptococcus)
The steps and any description are KEGG's general ones. This genome's genes are matched to them by orthology.
Only part of this genome's gene assignments is listed here.

## Reactions
  Carbamoyl phosphate => Carbamate. ATP + Carbamate <=> ADP + Carbamoyl phosphate (R01395, EC 2.7.2.2). Catalysed by carbamate kinase: L897_06330.
  Ammonia => L-Glutamine. ATP + L-Glutamate + Ammonia <=> ADP + Orthophosphate + L-Glutamine (R00253, EC 6.3.1.2). Catalysed by glutamine synthetase: L897_07990.
  CO2 => HCO3-. HCO3- + H+ <=> CO2 + H2O (R10092, EC 4.2.1.1). Catalysed by carbonic anhydrase: L897_01155.

The pathway described above: Nitrogen metabolism - Streptococcus pyogenes HSC5 (serotype M14)
KEGG pathway spyh00910
Class: Metabolism > Energy metabolism
